enterocyte_BiGG (Anna-cell/mimeco): Fatty acid activation
Organism: Homo sapiens
6 reactions and 5 genes.
The model file names no subsystems; reactions are grouped by the subsystem or pathway that their identifiers have in BiGG, VMH, KEGG or MetaCyc, so a group may be only a fragment of its pathway.

1. fatty-acid--CoA ligase (hexadecenoate) (FACOAL161)
   CoA + ATP(4-) + Hexadecenoate (n-C16:1) <=> AMP + Diphosphate + Hexadecenoyl-CoA (n-C16:1CoA)  (cytosol)
   Genes: ACSL1

2. fatty-acid--CoA ligase (FACOAL1821), EC 6.2.1.3
   CoA + ATP(4-) + linoleate => AMP + Diphosphate + linoleic coenzyme A  (cytosol)
   Genes: ACSL1

3. fatty-acid--CoA ligase (FACOAL1831)
   CoA + ATP(4-) + gamma-linolenate => AMP + Diphosphate + gamma-linolenoyl-CoA(4-)  (cytosol)
   Genes: ACSL1

4. fatty-acid--CoA ligase (FACOAL1832), EC 6.2.1.3
   CoA + ATP(4-) + alpha-linolenate => AMP + Diphosphate + alpha-Linolenoyl-CoA  (cytosol)
   Genes: ACSL1

5. fatty-acid--CoA ligase (FACOAL204), EC 6.2.1.15
   CoA + ATP(4-) + arachidonate => AMP + Diphosphate + arachidonoyl-CoA(4-)  (cytosol)
   Genes: 22305.1 or ACSL3 or ACSL3 or ACSL1 or 22305.2 or ACSL4 or ACSL4

6. fatty-acid--CoA ligase (FACOAL205)
   CoA + ATP(4-) + timnodonic acid C20:5, n-3 => AMP + Diphosphate + timnodonyl coenzyme A  (cytosol)
   Genes: ACSL1